One subsystem of 1196174.3 (emmamglass/PATHGENN), a genome-scale metabolic model of Listeria monocytogenes serotype 4b str. 02-6679: 4 reactions and 3 genes.
The model file names no subsystems; reactions are grouped by the subsystem or pathway that their identifiers have in BiGG, VMH, KEGG or MetaCyc, so a group may be only a fragment of its pathway.
The model names genes by KEGG entries, such as lmf:LMOf2365_1173. These are probably homologs, not this organism's own genes.

reaction | equation | compartment | EC | gene rule | PMID
Propanal:Nad+ Oxidoreductase (Coa-Acylating) | NAD + CoA + Propanal ⇌ NADH + H+ + Propionyl-CoA | cytosol | 1.2.1.-, 1.2.1.87 | lmf:LMOf2365_1173 | -
2-Hydroxy-5-Methyl-Cis,Cis-Muconate 2-Oxo-5-Methyl-Cis-Muconate Isomerase | 2-Hydroxy-5-methyl-cis,cis-muconate ⇌ 2-Oxo-5-methyl-cis-muconate | cytosol | 5.3.2.- | lmf:LMOf2365_2536 | -
4-Methylcatechol:oxygen 2,3-oxidoreductase(decyclizing) | 4-Methylcatechol + O2 → 2-Hydroxy-5-methyl-cis,cis-muconic semialdehyde + H+ | cytosol | 1.13.11.2 | lmf:LMOf2365_0677 | -
3-Methylcatechol:oxygen 2,3-oxidoreductase(decyclizing) | 3-Methylcatechol + O2 → 2-Hydroxy-6-oxo-hept-2,4-dienoate + H+ | cytosol | 1.13.11.2 | lmf:LMOf2365_0677 | -

Subsystem: Xylene degradation